Pentose phosphate pathway in Mycoplasma gallisepticum NC96_1596-4-2P
Subsystem of Path2Models BMID000000142689, a genome-scale metabolic model of Mycoplasma gallisepticum NC96_1596-4-2P. It holds 12 reactions and 9 genes.
The model assigns no subsystems; reactions are grouped by the KEGG pathway of their KEGG reaction, so a group may be only a fragment of its pathway. Arrows are two-way because the pipeline did not curate directions.

- D-fructofuranose 1,6-bisphosphate(4-) ⇌ D-glyceraldehyde 3-phosphate + glycerone phosphate in the intracellular. D-fructose-1,6-bisphosphate D-glyceraldehyde-3-phosphate-lyase (glycerone-phosphate-forming) (EC 4.1.2.13), encoded by HFMG96NCA_5225. KEGG R01068, R01070.
- D-glyceraldehyde 3-phosphate + acetaldehyde ⇌ 2-deoxy-D-ribofuranose 5-phosphate(2-) in the intracellular. 2-deoxy-D-ribose-5-phosphate acetaldehyde-lyase (D-glyceraldehyde-3-phosphate-forming) (EC 4.1.2.4), encoded by HFMG96NCA_4657. KEGG R01066.
- sedoheptulose 7-phosphate(2-) + D-glyceraldehyde 3-phosphate ⇌ D-xylulose 5-phosphate(2-) + D-ribose 5-phosphate in the intracellular. Sedoheptulose-7-phosphate:D-glyceraldehyde-3-phosphate glycolaldehyde transferase (EC 2.2.1.1), encoded by HFMG96NCA_0201 or HFMG96NCA_4570. KEGG R01641.
- H(+) + AMP + 5-phosphoribosyl diphosphate ⇌ ATP + D-ribose 5-phosphate in the intracellular. ATP:D-ribose-5-phosphate diphosphotransferase (EC 2.7.6.1), encoded by HFMG96NCA_4592. KEGG R01049.
- D-ribulose 5-phosphate(2-) ⇌ D-ribose 5-phosphate in the intracellular. D-ribose-5-phosphate aldose-ketose-isomerase (EC 5.3.1.20, 5.3.1.6), encoded by HFMG96NCA_1049. KEGG R01056.
- D-xylulose 5-phosphate(2-) ⇌ D-ribulose 5-phosphate(2-) in the intracellular. D-Ribulose-5-phosphate 3-epimerase (EC 5.1.3.1), encoded by HFMG96NCA_5070. KEGG R01529.
- D-xylulose 5-phosphate(2-) + D-erythrose 4-phosphate(2-) ⇌ D-glyceraldehyde 3-phosphate + beta-D-fructofuranose 6-phosphate(2-) in the intracellular. D-Fructose 6-phosphate:D-glyceraldehyde-3-phosphate glycolaldehyde transferase (EC 2.2.1.1), encoded by HFMG96NCA_0201 or HFMG96NCA_4570. KEGG R01067, R01830.
- H(+) + D-fructofuranose 1,6-bisphosphate(4-) + ADP ⇌ ATP + beta-D-fructofuranose 6-phosphate(2-) in the intracellular. ATP:D-fructose-6-phosphate 1-phosphotransferase (EC 2.7.1.11), encoded by HFMG96NCA_3762. KEGG R00756, R04779.
- beta-D-fructofuranose 6-phosphate(2-) ⇌ alpha-D-glucose 6-phosphate(2-) in the intracellular. alpha-D-Glucose 6-phosphate ketol-isomerase (EC 5.3.1.9), encoded by HFMG96NCA_5076. KEGG R02740.
- alpha-D-glucose 6-phosphate(2-) ⇌ beta-D-glucose 6-phosphate(2-) in the intracellular. alpha-D-Glucose 6-phosphate ketol-isomerase (EC 5.1.3.15, 5.3.1.9), encoded by HFMG96NCA_5076. KEGG R02739.
- H2O + D-fructofuranose 1,6-bisphosphate(4-) ⇌ beta-D-fructofuranose 6-phosphate(2-) + phosphate in the intracellular. D-Fructose-1,6-bisphosphate 1-phosphohydrolase (EC 3.1.3.11), encoded by HFMG96NCA_3762. KEGG R00762, R04780.
- H(+) + AMP + D-fructofuranose 1,6-bisphosphate(4-) ⇌ ADP + beta-D-fructofuranose 6-phosphate(2-) in the intracellular. ADP:D-fructose-6-phosphate 1-phosphotransferase (EC 2.7.1.146), encoded by HFMG96NCA_3762. KEGG R05805, R09084.

Genes: HFMG96NCA_5225, HFMG96NCA_3762, HFMG96NCA_5076, HFMG96NCA_4657, HFMG96NCA_4592, HFMG96NCA_0201, HFMG96NCA_4570, HFMG96NCA_1049, HFMG96NCA_5070